A KEGG organism pathway
Organism: Sphaerochaeta associata (Prokaryotes > Bacteria > Spirochaetota > Sphaerochaeta)
Genes are placed on KEGG's reference pathway by orthology. The organism may not use every step.

[Reaction sequence 1]
1. L-Glutamine => Carbamoyl phosphate. 2 ATP + L-Glutamine + HCO3- + H2O <=> 2 ADP + Orthophosphate + L-Glutamate + Carbamoyl phosphate (R00575, EC 6.3.5.5). Catalysed by carbamoyl-phosphate synthase large subunit: carB (MUG09_15715); carbamoyl-phosphate synthase small subunit: carA (MUG09_15710).
2. Carbamoyl phosphate => N-Carbamoyl-L-aspartate. Carbamoyl phosphate + L-Aspartate <=> Orthophosphate + N-Carbamoyl-L-aspartate (R01397, EC 2.1.3.2). Catalysed by aspartate carbamoyltransferase: MUG09_10735.
3. N-Carbamoyl-L-aspartate => (S)-Dihydroorotate. (S)-Dihydroorotate + H2O <=> N-Carbamoyl-L-aspartate (R01993, EC 3.5.2.3). Catalysed by dihydroorotase: MUG09_05340, MUG09_10715.
4. (S)-Dihydroorotate => Orotate. (S)-Dihydroorotate + Fumarate <=> Orotate + Succinate (R01867, EC 1.3.98.1). Catalysed by dihydroorotate dehydrogenase (fumarate): MUG09_09205. Alternatively: (S)-Dihydroorotate + NAD+ <=> Orotate + H+ + NADH (R01869, EC 1.3.1.14). Catalysed by dihydroorotate dehydrogenase (NAD+) catalytic subunit: MUG09_10720.
5. Orotate + 5-Phospho-alpha-D-ribose 1-diphosphate => Orotidine 5'-phosphate. Orotidine 5'-phosphate + Diphosphate <=> Orotate + 5-Phospho-alpha-D-ribose 1-diphosphate (R01870, EC 2.4.2.10). Catalysed by orotate phosphoribosyltransferase: MUG09_10730.
6. Orotidine 5'-phosphate => UMP. Orotidine 5'-phosphate <=> UMP + CO2 (R00965, EC 4.1.1.23). Catalysed by orotidine-5'-phosphate decarboxylase: pyrF (MUG09_10725).

[Reaction sequence 2 (genes listed for only part of it)]
1. Cob(II)yrinate a,c diamide => Adenosyl cobyrinate a,c diamide. 2 ATP + 2 Cob(II)yrinate a,c diamide + [Reduced NADPH---hemoprotein reductase] <=> 2 Triphosphate + 2 Adenosyl cobyrinate a,c diamide + [Oxidized NADPH---hemoprotein reductase] (R12184, EC 2.5.1.17). Catalysed by cob(I)alamin adenosyltransferase: MUG09_10505.
2. Adenosyl cobyrinate a,c diamide => Adenosyl cobyrinate hexaamide. Reaction R05225. No gene is listed for this step.
3. Adenosyl cobyrinate hexaamide => Adenosyl cobinamide. Reaction R07302. No gene is listed for this step.
4. Adenosyl cobinamide => Adenosyl cobinamide phosphate. Adenosyl cobinamide + ATP <=> Adenosyl cobinamide phosphate + ADP (R05221, EC 2.7.1.156). Catalysed by adenosylcobinamide kinase / adenosylcobinamide-phosphate guanylyltransferase: cobU (MUG09_05070). Alternatively: Adenosyl cobinamide + GTP <=> Adenosyl cobinamide phosphate + GDP (R06558, EC 2.7.1.156). Catalysed by adenosylcobinamide kinase / adenosylcobinamide-phosphate guanylyltransferase: cobU.
5. Adenosyl cobinamide phosphate => Adenosine-GDP-cobinamide. Adenosyl cobinamide phosphate + GTP <=> Adenosine-GDP-cobinamide + Diphosphate (R05222, EC 2.7.7.62). Catalysed by adenosylcobinamide kinase / adenosylcobinamide-phosphate guanylyltransferase: cobU.
6. New starting compound: Dimethylbenzimidazole => N1-(5-Phospho-alpha-D-ribosyl)-5,6-dimethylbenzimidazole. Nicotinate D-ribonucleotide + Dimethylbenzimidazole <=> Nicotinate + N1-(5-Phospho-alpha-D-ribosyl)-5,6-dimethylbenzimidazole + H+ (R04148, EC 2.4.2.21). Catalysed by nicotinate-nucleotide--dimethylbenzimidazole phosphoribosyltransferase: cobT (MUG09_05060).
7. N1-(5-Phospho-alpha-D-ribosyl)-5,6-dimethylbenzimidazole => alpha-Ribazole. Reaction R04594. No gene is listed for this step.
8. Adenosine-GDP-cobinamide + alpha-Ribazole => Cobamide coenzyme. Cobamide coenzyme + GMP <=> Adenosine-GDP-cobinamide + alpha-Ribazole (R05223, EC 2.7.8.26). Catalysed by adenosylcobinamide-GDP ribazoletransferase: cobS (MUG09_05075).

[Reaction sequence 3 (genes listed for only part of it)]
1. Malonyl-[acyl-carrier protein] => Malonyl-[acp] methyl ester. Reaction R09543. No gene is listed for this step.
2. Malonyl-[acp] methyl ester => 3-Ketoglutaryl-[acp] methyl ester. Malonyl-[acp] methyl ester + Malonyl-[acyl-carrier protein] <=> 3-Ketoglutaryl-[acp] methyl ester + CO2 + Acyl-carrier protein (R10115, EC 2.3.1.179). Catalysed by 3-oxoacyl-[acyl-carrier-protein] synthase II: fabF (MUG09_02590).
3. 3-Ketoglutaryl-[acp] methyl ester => 3-Hydroxyglutaryl-[acp] methyl ester. 3-Ketoglutaryl-[acp] methyl ester + NADPH + H+ <=> 3-Hydroxyglutaryl-[acp] methyl ester + NADP+ (R10116, EC 1.1.1.100). Catalysed by 3-oxoacyl-[acyl-carrier protein] reductase: fabG (MUG09_02595), MUG09_09285, MUG09_13870, MUG09_16025.
4. 3-Hydroxyglutaryl-[acp] methyl ester => Enoylglutaryl-[acp] methyl ester. 3-Hydroxyglutaryl-[acp] methyl ester <=> Enoylglutaryl-[acp] methyl ester + H2O (R10117, EC 4.2.1.59). Catalysed by 3-hydroxyacyl-[acyl-carrier-protein] dehydratase: fabZ (MUG09_02585).
5. Enoylglutaryl-[acp] methyl ester => Glutaryl-[acp] methyl ester. Reaction R10118. No gene is listed for this step.
6. Glutaryl-[acp] methyl ester => 3-Ketopimeloyl-[acp] methyl ester. Glutaryl-[acp] methyl ester + Malonyl-[acyl-carrier protein] <=> 3-Ketopimeloyl-[acp] methyl ester + CO2 + Acyl-carrier protein (R10119, EC 2.3.1.179). Catalysed by 3-oxoacyl-[acyl-carrier-protein] synthase II: fabF.
7. 3-Ketopimeloyl-[acp] methyl ester => 3-Hydroxypimeloyl-[acp] methyl ester. 3-Ketopimeloyl-[acp] methyl ester + NADPH + H+ <=> 3-Hydroxypimeloyl-[acp] methyl ester + NADP+ (R10120, EC 1.1.1.100). Catalysed by 3-oxoacyl-[acyl-carrier protein] reductase: fabG, MUG09_09285, MUG09_13870, MUG09_16025.
8. 3-Hydroxypimeloyl-[acp] methyl ester => Enoylpimeloyl-[acp] methyl ester. 3-Hydroxypimeloyl-[acp] methyl ester <=> Enoylpimeloyl-[acp] methyl ester + H2O (R10121, EC 4.2.1.59). Catalysed by 3-hydroxyacyl-[acyl-carrier-protein] dehydratase: fabZ.
9. Enoylpimeloyl-[acp] methyl ester => Pimeloyl-[acyl-carrier protein] methyl ester. Reaction R10122. No gene is listed for this step.
10. Pimeloyl-[acyl-carrier protein] methyl ester => Pimeloyl-[acyl-carrier protein]. Reaction R09725. No gene is listed for this step.

[Reaction sequence 4 (genes listed for only part of it)]
1. IMP => N6-(1,2-Dicarboxyethyl)-AMP. GTP + IMP + L-Aspartate <=> GDP + Orthophosphate + N6-(1,2-Dicarboxyethyl)-AMP (R01135, EC 6.3.4.4). Catalysed by adenylosuccinate synthase: MUG09_03850.
2. N6-(1,2-Dicarboxyethyl)-AMP => AMP. N6-(1,2-Dicarboxyethyl)-AMP <=> Fumarate + AMP (R01083, EC 4.3.2.2). Catalysed by adenylosuccinate lyase: purB (MUG09_03765).
3. AMP => ADP. ATP + AMP <=> 2 ADP (R00127, EC 2.7.4.3). Catalysed by adenylate kinase: MUG09_08155.
4. ADP => ATP. Reaction R00331. No gene is listed for this step.

[Reaction sequence 5 (genes listed for only part of it)]
1. UMP <=> UDP. ATP + UMP <=> ADP + UDP (R00158, EC 2.7.4.22). Catalysed by uridylate kinase: pyrH (MUG09_11460).
2. UDP <=> UTP. Reaction R00156. No gene is listed for this step.
3. UTP => CTP. ATP + UTP + Ammonia <=> ADP + Orthophosphate + CTP (R00571, EC 6.3.4.2). Catalysed by CTP synthase: MUG09_00520. Alternatively: ATP + UTP + L-Glutamine + H2O <=> ADP + Orthophosphate + CTP + L-Glutamate (R00573, EC 6.3.4.2). Catalysed by CTP synthase: MUG09_00520.
4. CTP <=> CDP. Reaction R00570. No gene is listed for this step.

[Reaction sequence 6 (genes listed for only part of it)]
1. Tetrahydrofolate => 5,10-Methylenetetrahydrofolate. 5,10-Methylenetetrahydrofolate + Glycine + H2O <=> Tetrahydrofolate + L-Serine (R00945, EC 2.1.2.1). Catalysed by glycine hydroxymethyltransferase: MUG09_11600.
2. 5,10-Methylenetetrahydrofolate <=> 5,10-Methenyltetrahydrofolate. 5,10-Methylenetetrahydrofolate + NADP+ <=> 5,10-Methenyltetrahydrofolate + NADPH (R01220, EC 1.5.1.5). Catalysed by methylenetetrahydrofolate dehydrogenase (NADP+) / methenyltetrahydrofolate cyclohydrolase: folD (MUG09_07890).
3. 5,10-Methenyltetrahydrofolate <=> 10-Formyltetrahydrofolate. 5,10-Methenyltetrahydrofolate + H2O <=> 10-Formyltetrahydrofolate + H+ (R01655, EC 3.5.4.9). Catalysed by methylenetetrahydrofolate dehydrogenase (NADP+) / methenyltetrahydrofolate cyclohydrolase: folD.
4. 10-Formyltetrahydrofolate => Tetrahydrofolate. Reaction R00943. No gene is listed for this step.

[Reaction sequence 7 (genes listed for only part of it)]
1. Pantothenate => D-4'-Phosphopantothenate. ATP + Pantothenate <=> ADP + D-4'-Phosphopantothenate (R03018, EC 2.7.1.33). Catalysed by type III pantothenate kinase: MUG09_07240.
2. D-4'-Phosphopantothenate => (R)-4'-Phosphopantothenoyl-L-cysteine. Reaction R04230 or R04231. No gene is listed for this step.
3. (R)-4'-Phosphopantothenoyl-L-cysteine => Pantetheine 4'-phosphate. Reaction R03269. No gene is listed for this step.
4. Pantetheine 4'-phosphate => Dephospho-CoA. ATP + Pantetheine 4'-phosphate <=> Diphosphate + Dephospho-CoA (R03035, EC 2.7.7.3). Catalysed by pantetheine-phosphate adenylyltransferase: coaD (MUG09_07315).
5. Dephospho-CoA => CoA. ATP + Dephospho-CoA <=> ADP + CoA (R00130, EC 2.7.1.24). Catalysed by dephospho-CoA kinase: coaE (MUG09_04715).

[Further reactions]
- L-Glutamate => L-Glutamyl-tRNA(Glu). tRNA(Glu) + L-Glutamate + ATP <=> L-Glutamyl-tRNA(Glu) + Diphosphate + AMP (R05578, EC 6.1.1.17). Catalysed by glutamyl-tRNA synthetase: gltX (MUG09_10470).
- Protoporphyrinogen IX => Protoporphyrin. Protoporphyrinogen IX + 3 Quinone <=> Protoporphyrin + 3 Hydroquinone (R09489, EC 1.3.5.3). Catalysed by menaquinone-dependent protoporphyrinogen oxidase: MUG09_09005.
- 5-Amino-6-(5'-phospho-D-ribitylamino)uracil => 5-Amino-6-(1-D-ribitylamino)uracil. 5-Amino-6-(5'-phospho-D-ribitylamino)uracil + H2O <=> 5-Amino-6-(1-D-ribitylamino)uracil + Orthophosphate (R07280, EC 3.1.3.104). Catalysed by 5-amino-6-(5-phospho-D-ribitylamino)uracil phosphatase: MUG09_16260.
- Riboflavin => FMN. ATP + Riboflavin <=> ADP + FMN (R00549, EC 2.7.1.26). Catalysed by riboflavin kinase / FMN adenylyltransferase: MUG09_01970, MUG09_07740.
- FMN => FAD. ATP + FMN <=> Diphosphate + FAD (R00161, EC 2.7.7.2). Catalysed by riboflavin kinase / FMN adenylyltransferase: MUG09_01970, MUG09_07740.
- Adenylyl-[sulfur-carrier protein] => Thiocarboxy-[sulfur-carrier protein]. [Enzyme]-S-sulfanylcysteine + Adenylyl-[sulfur-carrier protein] + Reduced acceptor <=> AMP + Thiocarboxy-[sulfur-carrier protein] + [Enzyme]-cysteine + Acceptor (R07461, EC 2.8.1.4). Catalysed by tRNA uracil 4-sulfurtransferase: thiI (MUG09_07395).
- 1,4-Dihydroxy-2-naphthoate + all-trans-Polyprenyl diphosphate => Demethylmenaquinol. all-trans-Polyprenyl diphosphate + 1,4-Dihydroxy-2-naphthoate <=> Demethylmenaquinol + Diphosphate + CO2 (R10757, EC 2.5.1.74). Catalysed by 1,4-dihydroxy-2-naphthoate polyprenyltransferase: MUG09_09065.
- Nicotinate D-ribonucleotide => Deamino-NAD+. ATP + Nicotinate D-ribonucleotide <=> Diphosphate + Deamino-NAD+ (R03005, EC 2.7.7.18). Catalysed by nicotinate-nucleotide adenylyltransferase: nadD (MUG09_10590).
- Deamino-NAD+ => NAD+. ATP + Deamino-NAD+ + L-Glutamine + H2O <=> AMP + Diphosphate + NAD+ + L-Glutamate (R00257, EC 6.3.5.1). Catalysed by NAD+ synthase (glutamine-hydrolysing): MUG09_04685.
- D-Fructose 6-phosphate => D-Mannose 6-phosphate. D-Mannose 6-phosphate <=> D-Fructose 6-phosphate (R00772, EC 5.3.1.8). Catalysed by mannose-6-phosphate isomerase: manA (MUG09_04980).
- Dihydropteroate => Dihydrofolate. ATP + Dihydropteroate + L-Glutamate <=> ADP + Orthophosphate + Dihydrofolate (R02237, EC 6.3.2.12, 6.3.2.17). Catalysed by dihydrofolate synthase / folylpolyglutamate synthase: MUG09_09845.
- UDP-glucose => UDP-glucuronate. UDP-glucose + H2O + 2 NAD+ <=> UDP-glucuronate + 2 NADH + 2 H+ (R00286, EC 1.1.1.22). Catalysed by UDPglucose 6-dehydrogenase: MUG09_02285.
- D-Glucuronate => L-Gulonate. L-Gulonate + NADP+ <=> D-Glucuronate + NADPH + H+ (R01481, EC 1.1.1.2). Catalysed by alcohol dehydrogenase (NADP+): MUG09_12215.
- 2-Oxo-3-hydroxy-4-phosphobutanoate <=> O-Phospho-4-hydroxy-L-threonine. O-Phospho-4-hydroxy-L-threonine + 2-Oxoglutarate <=> 2-Oxo-3-hydroxy-4-phosphobutanoate + L-Glutamate (R05085, EC 2.6.1.52). Catalysed by phosphoserine aminotransferase: serC (MUG09_09215).
- O-Phospho-4-hydroxy-L-threonine => 2-Amino-3-oxo-4-phosphonooxybutyrate. O-Phospho-4-hydroxy-L-threonine + NAD+ <=> 2-Amino-3-oxo-4-phosphonooxybutyrate + NADH + H+ (R05681, EC 1.1.1.262). Catalysed by 4-hydroxythreonine-4-phosphate dehydrogenase: MUG09_15925.
- 2-Amino-3-oxo-4-phosphonooxybutyrate => 3-Amino-2-oxopropyl phosphate. 2-Amino-3-oxo-4-phosphonooxybutyrate <=> 3-Amino-2-oxopropyl phosphate + CO2 (R07406, EC 1.1.1.262). Catalysed by 4-hydroxythreonine-4-phosphate dehydrogenase: MUG09_15925.
- 2-Dehydropantoate => (R)-Pantoate. (R)-Pantoate + NADP+ <=> 2-Dehydropantoate + NADPH + H+ (R02472, EC 1.1.1.169). Catalysed by 2-dehydropantoate 2-reductase: MUG09_13650, MUG09_14535.
- Thiamin monophosphate => Thiamine. Thiamin monophosphate + H2O <=> Thiamine + Orthophosphate (R02135, EC 3.1.3.1). Catalysed by alkaline phosphatase: MUG09_14190.
- Thiamine => Thiamin diphosphate. ATP + Thiamine <=> AMP + Thiamin diphosphate (R00619, EC 2.7.6.2). Catalysed by thiamine pyrophosphokinase: MUG09_07530.
- (2R)-3-Sulfolactate => 3-Sulfopyruvate. (2R)-3-Sulfolactate + NAD+ <=> 3-Sulfopyruvate + NADH + H+ (R07136, EC 1.1.1.337). Catalysed by L-2-hydroxycarboxylate dehydrogenase (NAD+): MUG09_03720, MUG09_13845.
- L-Valine <=> 3-Methyl-2-oxobutanoic acid. L-Valine + 2-Oxoglutarate <=> 3-Methyl-2-oxobutanoic acid + L-Glutamate (R01214, EC 2.6.1.42). Catalysed by branched-chain amino acid aminotransferase: MUG09_04815, MUG09_05760.
- 3-Aminopropanal => beta-Alanine. 3-Aminopropanal + NAD+ + H2O <=> beta-Alanine + NADH + H+ (R00904, EC 1.2.1.3). Catalysed by aldehyde dehydrogenase (NAD+): MUG09_02840, MUG09_06950.
- 7,8-Dihydroneopterin 3'-triphosphate => 7,8-Dihydroneopterin. 7,8-Dihydroneopterin 3'-triphosphate + 3 H2O <=> 7,8-Dihydroneopterin + 3 Orthophosphate (R04620, EC 3.1.3.1). Catalysed by alkaline phosphatase: MUG09_14190.
- 2,3-Dimethyl-5-phytylquinol <=> gamma-Tocopherol (R07502, EC 5.5.1.24). Catalysed by tocopherol cyclase: MUG09_13800.
- 2-Methyl-6-phytylquinol <=> delta-Tocopherol (R07503, EC 5.5.1.24). Catalysed by tocopherol cyclase: MUG09_13800.
- Phylloquinone => Phylloquinol. Phylloquinone + NADH + H+ <=> Phylloquinol + NAD+ (R03816, EC 1.6.5.2). Catalysed by NAD(P)H dehydrogenase (quinone): MUG09_16010.
- Menaquinone => Menaquinol. Menaquinone + H+ + NADH <=> Menaquinol + NAD+ (R02964, EC 1.6.5.2). Catalysed by NAD(P)H dehydrogenase (quinone): MUG09_16010.
- NAD+ => NADP+. ATP + NAD+ <=> ADP + NADP+ (R00104, EC 2.7.1.23). Catalysed by NAD+ kinase: MUG09_07010.
- 6-Hydroxymethyl-7,8-dihydropterin diphosphate => N-[(7,8-Dihydropterin-6-yl)methyl]-4-(beta-D-ribofuranosyl)aniline 5'-phosphate. 6-Hydroxymethyl-7,8-dihydropterin diphosphate + 4-(beta-D-Ribofuranosyl)aniline 5'-phosphate <=> N-[(7,8-Dihydropterin-6-yl)methyl]-4-(beta-D-ribofuranosyl)aniline 5'-phosphate + Diphosphate (R10339, EC 2.5.1.105). Catalysed by 7,8-dihydropterin-6-yl-methyl-4-(beta-D-ribofuranosyl)aminobenzene 5'-phosphate synthase: MUG09_03805, MUG09_15810.
- Tetrahydrofolate <=> THF-L-glutamate. ATP + Tetrahydrofolate + L-Glutamate <=> ADP + Orthophosphate + THF-L-glutamate (R00942, EC 6.3.2.17). Catalysed by dihydrofolate synthase / folylpolyglutamate synthase: MUG09_09845.
- UDP-glucuronate <=> UDP-D-galacturonate (R01385, EC 5.1.3.6). Catalysed by UDP-glucuronate 4-epimerase: MUG09_10010.
- Enzyme N6-(dihydrolipoyl)lysine <=> Enzyme N6-(lipoyl)lysine. Enzyme N6-(dihydrolipoyl)lysine + NAD+ <=> Enzyme N6-(lipoyl)lysine + NADH + H+ (R07618, EC 1.8.1.4). Catalysed by dihydrolipoyl dehydrogenase: lpdA (MUG09_12270), lpdA (MUG09_13045).
- Pyridoxal <=> Pyridoxal phosphate. ATP + Pyridoxal <=> ADP + Pyridoxal phosphate (R00174, EC 2.7.1.35). Catalysed by pyridoxine kinase: MUG09_11485.
- L-Methionine => S-Adenosyl-L-methionine. Orthophosphate + Diphosphate + S-Adenosyl-L-methionine <=> ATP + L-Methionine + H2O (R00177, EC 2.5.1.6). Catalysed by S-adenosylmethionine synthetase: metK (MUG09_00055), metK (MUG09_11080).
- Nicotinate => Nicotinate D-ribonucleotide. Nicotinate D-ribonucleotide + Diphosphate + ADP + Orthophosphate <=> Nicotinate + 5-Phospho-alpha-D-ribose 1-diphosphate + ATP + H2O + H+ (R01724, EC 6.3.4.21). Catalysed by nicotinate phosphoribosyltransferase: MUG09_09955.
- Cob(I)alamin => Cobamide coenzyme. ATP + Cob(I)alamin <=> Triphosphate + Cobamide coenzyme (R01492, EC 2.5.1.17). Catalysed by cob(I)alamin adenosyltransferase: MUG09_10505.
- Pyridoxine <=> Pyridoxine phosphate. ATP + Pyridoxine <=> ADP + Pyridoxine phosphate (R01909, EC 2.7.1.35). Catalysed by pyridoxine kinase: MUG09_11485.
- L-Cysteine => [Enzyme]-S-sulfanylcysteine. [Enzyme]-cysteine + L-Cysteine <=> [Enzyme]-S-sulfanylcysteine + L-Alanine (R07460, EC 2.8.1.7). Catalysed by cysteine desulfurase: MUG09_07400, MUG09_14950.
- Octanoic acid => [Lipoyl-carrier protein E2]-N6-octanoyl-L-lysine. ATP + Octanoic acid + Lipoyl-carrier protein E2 <=> [Lipoyl-carrier protein E2]-N6-octanoyl-L-lysine + AMP + Diphosphate (R12429, EC 6.3.1.20). Catalysed by lipoate---protein ligase: MUG09_04490.
- THF-polyglutamate <=> THF-polyglutamate. ATP + THF-polyglutamate(n) + L-Glutamate <=> ADP + Orthophosphate + THF-polyglutamate(n+1) (R04241, EC 6.3.2.17). Catalysed by dihydrofolate synthase / folylpolyglutamate synthase: MUG09_09845.

The pathway described above: Biosynthesis of cofactors - Sphaerochaeta associata
KEGG pathway sass01240
Class: Pathway map

[Modules complete in this genome]
- De novo pyrimidine biosynthesis, glutamine (+ PRPP) => UMP (M00051)
